Aromatic Compounds Degradation, B Ketoadipate pathway in Lactobacillus vaccinostercus DSM 20634
Subsystem of EMBL GEMs Lactobacillus vaccinostercus DSM 20634, a genome-scale metabolic model of Lactobacillus vaccinostercus DSM 20634. It holds 7 reactions and 3 genes.
The model file names no subsystems; reactions are grouped by the subsystem or pathway that their identifiers have in BiGG, VMH, KEGG or MetaCyc, so a group may be only a fragment of its pathway.

1. 4 hydroxybenzoate NADPHoxygen oxidoreductase  3 hydroxylating, EC 1.14.13.33
   4-Hydroxybenzoate + H+ + NADPH + O2 => H2O + NADP+ + 3,4-Dihydroxybenzoate  (cytosol)

2. Protocatechuate 3 4 dioxygenase, EC 1.13.11.3
   O2 + 3,4-Dihydroxybenzoate => 2 H+ + Cis,cis-Butadiene-1,2,4-tricarboxylate  (cytosol)

3. MUCCY kt, EC 5.5.1.2
   H+ + Cis,cis-Butadiene-1,2,4-tricarboxylate => 4-Carboxymuconolactone  (cytosol)
   Genes: WP_057779285.1

4. 4CMLCL kt, EC 4.1.1.44
   H+ + 4-Carboxymuconolactone => CO2 + 5-Oxo-4,5-dihydrofuran-2-acetate  (cytosol)
   Genes: WP_057778346.1

5. 3-oxoadipate enol-lactone hydrolase, EC 3.1.1.24
   H2O + 5-Oxo-4,5-dihydrofuran-2-acetate => H+ + 3-Oxoadipate  (cytosol)
   Genes: WP_057779936.1

6. Benzoate 1,2-dioxygenase, EC 1.14.12.10
   H+ + NADH + O2 + Benzoate => NAD+ + Cis-1,2-Dihydroxycyclohexa-3,5-diene-1-carboxylate  (cytosol)

7. 1,2-dihydrodihydroxybenzoate dehydrogenase, EC 1.3.1.25
   NAD+ + Cis-1,2-Dihydroxycyclohexa-3,5-diene-1-carboxylate => CO2 + NADH + Catechol  (cytosol)

Genes: WP_057778346.1, WP_057779285.1, WP_057779936.1